Carbon metabolism - Lachnospiraceae bacterium KM106-2
KEGG pathway lbx01200
Organism: Lachnospiraceae bacterium KM106-2 (Prokaryotes > Bacteria > Clostridia > unclassified Lachnospiraceae)
Genes are placed on KEGG's reference pathway by orthology. The organism may not use every step.
Class: Pathway map

Glycolysis (Embden-Meyerhof pathway), glucose => pyruvate (module M00001, complete in this genome):
(1) alpha-D-Glucose => alpha-D-Glucose 6-phosphate. ATP + alpha-D-Glucose <=> ADP + alpha-D-Glucose 6-phosphate (R01786, EC 2.7.1.2). Catalysed by glucokinase: lbkm_3716.
(2) alpha-D-Glucose 6-phosphate <=> D-Fructose 6-phosphate (R13199, EC 5.3.1.9). Catalysed by glucose-6-phosphate isomerase: lbkm_3404.
(3) D-Fructose 6-phosphate => D-Fructose 1,6-bisphosphate. ATP + D-Fructose 6-phosphate <=> ADP + D-Fructose 1,6-bisphosphate (R00756, EC 2.7.1.11). Catalysed by 6-phosphofructokinase 1: lbkm_3723; ATP-dependent phosphofructokinase / diphosphate-dependent phosphofructokinase: lbkm_2999, lbkm_3409.
(4) D-Fructose 1,6-bisphosphate <=> Glycerone phosphate + D-Glyceraldehyde 3-phosphate (R01068, EC 4.1.2.13). Catalysed by fructose-bisphosphate aldolase, class II: lbkm_3169.
(5) Glycerone phosphate <=> D-Glyceraldehyde 3-phosphate. D-Glyceraldehyde 3-phosphate <=> Glycerone phosphate (R01015, EC 5.3.1.1). Catalysed by triosephosphate isomerase (TIM): lbkm_0635.
(6) D-Glyceraldehyde 3-phosphate <=> 3-Phospho-D-glyceroyl phosphate. D-Glyceraldehyde 3-phosphate + Orthophosphate + NAD+ <=> 3-Phospho-D-glyceroyl phosphate + NADH + H+ (R01061, EC 1.2.1.12). Catalysed by glyceraldehyde 3-phosphate dehydrogenase (phosphorylating): lbkm_0633.
(7) 3-Phospho-D-glyceroyl phosphate <=> 3-Phospho-D-glycerate. ATP + 3-Phospho-D-glycerate <=> ADP + 3-Phospho-D-glyceroyl phosphate (R01512, EC 2.7.2.3). Catalysed by phosphoglycerate kinase: lbkm_0634.
(8) 3-Phospho-D-glycerate <=> 2-Phospho-D-glycerate. 2-Phospho-D-glycerate <=> 3-Phospho-D-glycerate (R01518, EC 5.4.2.11, 5.4.2.12). Catalysed by 2,3-bisphosphoglycerate-dependent phosphoglycerate mutase: lbkm_1944, lbkm_2096; 2,3-bisphosphoglycerate-independent phosphoglycerate mutase: lbkm_0636; 2,3-bisphosphoglycerate-independent phosphoglycerate mutase: lbkm_3080.
(9) 2-Phospho-D-glycerate <=> Phosphoenolpyruvate. 2-Phospho-D-glycerate <=> Phosphoenolpyruvate + H2O (R00658, EC 4.2.1.11). Catalysed by enolase 1/2/3: lbkm_1811, lbkm_2662.
(10) Phosphoenolpyruvate => Pyruvate. ATP + Pyruvate <=> ADP + Phosphoenolpyruvate (R00200, EC 2.7.1.40). Catalysed by pyruvate kinase: lbkm_0725.

Pentose phosphate pathway, non-oxidative phase, fructose-6P => ribose-5P (module M00007, complete in this genome):
(1) D-Fructose 6-phosphate + D-Glyceraldehyde 3-phosphate <=> D-Erythrose 4-phosphate + D-Xylulose 5-phosphate (R01067, EC 2.2.1.1). Catalysed by transketolase: lbkm_0792, lbkm_0793, lbkm_3101, lbkm_3102, lbkm_3814, lbkm_3815.
(2) D-Erythrose 4-phosphate + D-Fructose 6-phosphate <=> Sedoheptulose 7-phosphate + D-Glyceraldehyde 3-phosphate. Sedoheptulose 7-phosphate + D-Glyceraldehyde 3-phosphate <=> D-Erythrose 4-phosphate + D-Fructose 6-phosphate (R08575, EC 2.2.1.2). Catalysed by transaldolase: lbkm_2507, lbkm_3813.
(3) Sedoheptulose 7-phosphate + D-Glyceraldehyde 3-phosphate <=> D-Ribose 5-phosphate + D-Xylulose 5-phosphate (R01641, EC 2.2.1.1). Catalysed by transketolase: lbkm_0792, lbkm_0793, lbkm_3101, lbkm_3102, lbkm_3814, lbkm_3815.
(4) D-Xylulose 5-phosphate <=> D-Ribulose 5-phosphate. D-Ribulose 5-phosphate <=> D-Xylulose 5-phosphate (R01529, EC 5.1.3.1). Catalysed by ribulose-phosphate 3-epimerase: lbkm_1706.
(5) D-Ribulose 5-phosphate <=> D-Ribose 5-phosphate. D-Ribose 5-phosphate <=> D-Ribulose 5-phosphate (R01056, EC 5.3.1.6). Catalysed by ribose 5-phosphate isomerase B: lbkm_3469.

Cysteine biosynthesis, serine => cysteine (module M00021, complete in this genome):
(1) L-Serine => O-Acetyl-L-serine. L-Serine + Acetyl-CoA <=> O-Acetyl-L-serine + CoA (R00586, EC 2.3.1.30). Catalysed by serine O-acetyltransferase: lbkm_3952.
(2) O-Acetyl-L-serine + Hydrogen sulfide => L-Cysteine. O-Acetyl-L-serine + Hydrogen sulfide <=> L-Cysteine + Acetate (R00897, EC 2.5.1.47). Catalysed by cysteine synthase: lbkm_0034, lbkm_1371, lbkm_1565, lbkm_4086.

Phosphate acetyltransferase-acetate kinase pathway, acetyl-CoA => acetate (module M00579, complete in this genome):
(1) Acetyl-CoA <=> Acetyl phosphate. Acetyl-CoA + Orthophosphate <=> CoA + Acetyl phosphate (R00230, EC 2.3.1.8). Catalysed by phosphate acetyltransferase: lbkm_1562; putative phosphotransacetylase: lbkm_1144, lbkm_2436.
(2) Acetyl phosphate <=> Acetate. ATP + Acetate <=> ADP + Acetyl phosphate (R00315, EC 2.7.2.1). Catalysed by acetate kinase: lbkm_1561.

Serine biosynthesis, glycerate-3P => serine (module M00020, partly present):
(1) 3-Phospho-D-glycerate => 3-Phosphonooxypyruvate. 3-Phospho-D-glycerate + NAD+ <=> 3-Phosphonooxypyruvate + NADH + H+ (R01513, EC 1.1.1.95). Catalysed by D-3-phosphoglycerate dehydrogenase / 2-oxoglutarate reductase: lbkm_2678.
(2) 3-Phosphonooxypyruvate => O-Phospho-L-serine. O-Phospho-L-serine + 2-Oxoglutarate <=> 3-Phosphonooxypyruvate + L-Glutamate (R04173, EC 2.6.1.52). Catalysed by phosphoserine aminotransferase: lbkm_2679.
(3) O-Phospho-L-serine => L-Serine. Reaction R00582. No gene is listed for this step.

Citrate cycle, first carbon oxidation, oxaloacetate => 2-oxoglutarate (module M00010, partly present):
(1) Oxaloacetate + Acetyl-CoA <=> Citrate. Citrate + CoA <=> Acetyl-CoA + H2O + Oxaloacetate (R00351, EC 2.3.3.3, 2.3.3.5). Catalysed by 2-methylcitrate synthase: lbkm_3007; citrate (Re)-synthase: lbkm_2488.
(2) Citrate => Isocitrate. Reaction R01325 then R01900 or R01324. No gene is listed for this step.
(3) Isocitrate <=> 2-Oxoglutarate. Isocitrate + NAD+ <=> 2-Oxoglutarate + CO2 + NADH + H+ (R00709, EC 1.1.1.41). Catalysed by isocitrate dehydrogenase (NAD+): lbkm_2487.

Further reactions:
  Acetyl-CoA => Malonyl-CoA. ATP + Acetyl-CoA + HCO3- <=> ADP + Orthophosphate + Malonyl-CoA (R00742, EC 6.4.1.2). Catalysed by acetyl-CoA carboxylase, biotin carboxylase subunit: lbkm_0315; acetyl-CoA carboxylase biotin carboxyl carrier protein: lbkm_0313.
  Fumarate <=> (S)-Malate. (S)-Malate <=> Fumarate + H2O (R01082, EC 4.2.1.2). Catalysed by fumarate hydratase subunit alpha: lbkm_3330; fumarate hydratase subunit beta: lbkm_3331.
  Acetyl-CoA <=> Pyruvate. 2 Reduced ferredoxin + Acetyl-CoA + CO2 + 2 H+ <=> 2 Oxidized ferredoxin + Pyruvate + CoA (R01196, EC 1.2.7.1). Catalysed by pyruvate ferredoxin oxidoreductase alpha subunit: lbkm_1376; pyruvate ferredoxin oxidoreductase beta subunit: lbkm_1375; pyruvate ferredoxin oxidoreductase delta subunit: lbkm_1377; pyruvate ferredoxin oxidoreductase gamma subunit: lbkm_1378; pyruvate-ferredoxin/flavodoxin oxidoreductase: lbkm_0302, lbkm_2965.
  D-Erythrose 4-phosphate + Glycerone phosphate => Sedoheptulose 1,7-bisphosphate. Sedoheptulose 1,7-bisphosphate <=> Glycerone phosphate + D-Erythrose 4-phosphate (R01829, EC 4.1.2.13). Catalysed by fructose-bisphosphate aldolase, class II: lbkm_3169.
  Acetyl-CoA <=> Pyruvate. Pyruvate + CoA + Oxidized flavodoxin <=> Acetyl-CoA + CO2 + Reduced flavodoxin (R10866, EC 1.2.8.1). Catalysed by pyruvate-ferredoxin/flavodoxin oxidoreductase: lbkm_0302, lbkm_2965.
  Pyruvate => Phosphoenolpyruvate. ATP + Pyruvate + Orthophosphate <=> AMP + Phosphoenolpyruvate + Diphosphate (R00206, EC 2.7.9.1). Catalysed by pyruvate, orthophosphate dikinase: lbkm_3996.
  Hydrogen peroxide => Oxygen. 2 Hydrogen peroxide <=> Oxygen + 2 H2O (R00009, EC 1.11.1.6). Catalysed by catalase: lbkm_2112.
  Glycine => L-Serine. 5,10-Methylenetetrahydrofolate + Glycine + H2O <=> Tetrahydrofolate + L-Serine (R00945, EC 2.1.2.1). Catalysed by glycine hydroxymethyltransferase: lbkm_2745.
  Hydroxypyruvate => D-Glycerate. D-Glycerate + NAD+ <=> Hydroxypyruvate + NADH + H+ (R01388, EC 1.1.1.29). Catalysed by glycerate dehydrogenase: lbkm_3603.
  (S)-Malate <=> Pyruvate. (S)-Malate + NAD+ <=> Pyruvate + CO2 + NADH + H+ (R00214, EC 1.1.1.38). Catalysed by malate dehydrogenase (oxaloacetate-decarboxylating): lbkm_3021.
  CO2 <=> CO. CO + H2O + 2 Oxidized ferredoxin <=> CO2 + 2 Reduced ferredoxin + 2 H+ (R07157, EC 1.2.7.4). Catalysed by anaerobic carbon-monoxide dehydrogenase catalytic subunit: lbkm_0343.
  Formate + Tetrahydrofolate => 10-Formyltetrahydrofolate. Tetrahydrofolate + Formate + ATP <=> ADP + Orthophosphate + 10-Formyltetrahydrofolate (R00943, EC 6.3.4.3). Catalysed by formate--tetrahydrofolate ligase: lbkm_0757.
  10-Formyltetrahydrofolate => 5,10-Methenyltetrahydrofolate. 5,10-Methenyltetrahydrofolate + H2O <=> 10-Formyltetrahydrofolate + H+ (R01655, EC 3.5.4.9). Catalysed by methylenetetrahydrofolate dehydrogenase (NADP+) / methenyltetrahydrofolate cyclohydrolase: lbkm_0772.
  5,10-Methenyltetrahydrofolate => 5,10-Methylenetetrahydrofolate. 5,10-Methylenetetrahydrofolate + NADP+ <=> 5,10-Methenyltetrahydrofolate + NADPH (R01220, EC 1.5.1.5). Catalysed by methylenetetrahydrofolate dehydrogenase (NADP+) / methenyltetrahydrofolate cyclohydrolase: lbkm_0772.
  Oxaloacetate => Phosphoenolpyruvate. ATP + Oxaloacetate <=> ADP + Phosphoenolpyruvate + CO2 (R00341, EC 4.1.1.49). Catalysed by phosphoenolpyruvate carboxykinase (ATP): lbkm_1789.
  D-Ribose 5-phosphate <=> 5-Phospho-alpha-D-ribose 1-diphosphate. ATP + D-Ribose 5-phosphate <=> AMP + 5-Phospho-alpha-D-ribose 1-diphosphate (R01049, EC 2.7.6.1). Catalysed by ribose-phosphate pyrophosphokinase: lbkm_3208.
  alpha-D-Glucose 6-phosphate <=> beta-D-Fructose 6-phosphate (R02740, EC 5.3.1.9). Catalysed by glucose-6-phosphate isomerase: lbkm_3404.
  L-Serine => Ammonia + Pyruvate. L-Serine <=> Pyruvate + Ammonia (R00220, EC 4.3.1.17, 4.3.1.19). Catalysed by L-serine dehydratase: lbkm_0448, lbkm_2716, lbkm_2717, lbkm_2969, lbkm_2970; threonine dehydratase: lbkm_0789.
  Ammonia => Carbamoyl phosphate. ATP + Ammonia + HCO3- <=> ADP + Carbamoyl phosphate + H2O (R00150, EC 2.7.2.2). Catalysed by carbamate kinase: lbkm_2491.
  Formaldehyde => Formate. S-(Hydroxymethyl)glutathione + NAD+ <=> S-Formylglutathione + NADH + H+ (R06983, EC 1.1.1.284). Catalysed by S-(hydroxymethyl)glutathione dehydrogenase / alcohol dehydrogenase: lbkm_1774.

Modules complete in this genome:
  Cysteine biosynthesis, serine => cysteine (M00021)
  Glycolysis, core module involving three-carbon compounds (M00002)
  PRPP biosynthesis, ribose-5P => PRPP (M00005)
  Glycolysis (Embden-Meyerhof pathway), glucose => pyruvate (M00001)
  Pentose phosphate pathway, non-oxidative phase, fructose-6P => ribose-5P (M00007)
  Phosphate acetyltransferase-acetate kinase pathway, acetyl-CoA => acetate (M00579)
  Pyruvate oxidation, pyruvate => acetyl-CoA (M00307)
